Path2Models BMID000000141987: Chlorocyclohexane and chlorobenzene degradation
Organism: Acinetobacter calcoaceticus (strain PHEA-2)
20 reactions and 16 genes.
The model assigns no subsystems; reactions are grouped by the KEGG pathway of their KEGG reaction, so a group may be only a fragment of its pathway. Arrows are two-way because the pipeline did not curate directions.

reaction | equation | compartment | EC | gene rule | PMID
4-carboxymethylenebut-2-en-4-olide lactonohydrolase | H2O + trans-dienelactone ⇌ H(+) + maleylacetate | intracellular | 3.1.1.45 | tcbE or MetaCyc_GH86_1122_MONOMER or MetaCyc_GH86_2954_MONOMER | -
4-Carboxymethylenebut-2-en-4-olide lactonohydrolase | H2O + 4-carboxylatomethylenebut-2-en-4-olide ⇌ H(+) + maleylacetate | intracellular | 3.1.1.45 | tcbE or MetaCyc_GH86_1122_MONOMER or MetaCyc_GH86_2954_MONOMER | -
catechol:oxygen 1,2-oxidoreductase | 2 H(+) + 2-chloro-cis,cis-muconate(2-) ⇌ 3-chlorocatechol + dioxygen | intracellular | 1.13.11.1 | catA | -
catechol:oxygen 1,2-oxidoreductase | H(+) + 2,3,5-trichloro-cis,cis-muconate(2-) ⇌ dioxygen + 3,4,6-trichlorocatechol | intracellular | 1.13.11.1 | catA | -
benzene,NADH:oxygene 1,2-oxidoreductase | H(+) + NADH(2-) + benzene + dioxygen ⇌ cis-1,2-dihydrobenzene-1,2-diol + NAD(+) | intracellular | 1.14.12.3 | ndoA or BDGL_001694 | -
phenol hydroxylase | H2O + phenol + NAD(+) ⇌ H(+) + NADH(2-) + benzene + dioxygen | intracellular | 1.14.13.- | mphP or mphO or mphN or mphM or mphL or mphK | -
phenol hydroxylase | H(+) + NADH(2-) + phenol + dioxygen ⇌ catechol + H2O + NAD(+) | intracellular | 1.14.13.-, 1.14.13.29, 1.14.13.7 | mphP or mphO or mphN or mphM or mphL or mphK | -
R04258 | 2 H(+) + 3-chloro-cis,cis-muconate(2-) ⇌ 4-chlorocatechol + dioxygen | intracellular | 1.13.11.1 | catA or MetaCyc_GH86_1337_MONOMER | -
tetrachlorocatechol:oxygen 1,2-oxidoreductase | H(+) + tetrachloro-cis,cis-muconate(2-) ⇌ dioxygen + tetrachlorocatechol | intracellular | 1.13.11.1 | catA | -
4-carboxymethylenebut-2-en-4-olide lactonohydrolase | H2O + 2,5-dichloro-trans-dienelactone ⇌ H(+) + 2,5-dichloro-4-oxohex-2-enedioate(2-) | intracellular | 3.1.1.45 | tcbE | -
R05511 | H2O + cis-2-chloro-4-carboxylatomethylenebut-2-en-1,4-olide ⇌ H(+) + 2-chloromaleylacetate | intracellular | 3.1.1.45 | tcbE | -
R05390 | H(+) + 3-chloro-cis,cis-muconate(2-) ⇌ CO(2) + Cl(-) + protoanemonin | intracellular | 5.5.1.1 | catB | -
Protoanemonin lactonohydrolase | H2O + protoanemonin ⇌ H(+) + cis-Acetylacrylate | intracellular | 3.1.1.45 | tcbE | -
R05483 | H(+) + 1,2,4-trichlorobenzene + Cl(-) ⇌ (3R,6R)-1,3,4,6-tetrachlorocyclohexa-1,4-diene | intracellular | - | - | -
1,3,4,6-tetrachloro-1,4-cyclohexadiene chlorohydrolase | H2O + (3R,6R)-1,3,4,6-tetrachlorocyclohexa-1,4-diene ⇌ H(+) + 2,4,5-trichlorocyclohexa-2,5-dien-1-ol + Cl(-) | intracellular | 3.8.1.5 | MetaCyc_GH86_2480_MONOMER | -
R05484 | 2 H(+) + Cl(-) + 2,5-dichlorophenol ⇌ 2,4,5-trichlorocyclohexa-2,5-dien-1-ol | intracellular | - | - | -
R05370 | H2O + 2,4,5-trichlorocyclohexa-2,5-dien-1-ol ⇌ H(+) + Cl(-) + 2,5-dichloro-2,5-cyclohexadiene-1,4-diol | intracellular | 3.8.1.5 | MetaCyc_GH86_2480_MONOMER | -
Chloroacetic acid halidohydrolase | H(+) + glycolate + Cl(-) ⇌ chloroacetate + H2O | intracellular | 3.8.1.10, 3.8.1.2, 3.8.1.3, 3.8.1.9 | - | -
2,3,5-trichlorodienelactone lactonohydrolase | H2O + 2,3,5-Trichlorodienelactone ⇌ H(+) + 2,3,5-trichloromaleylacetic acid | intracellular | 3.1.1.45 | tcbE | -
2-Chloro-2,5-dihydro-5-oxofuran-2-acetate lyase (decyclizing) | H(+) + 3-chloro-cis,cis-muconate(2-) ⇌ (2-chloro-5-oxo-2,5-dihydro-2-furyl)acetate | intracellular | 5.5.1.7 | MetaCyc_GH86_1335_MONOMER | -

Genes: tcbE, MetaCyc_GH86_1122_MONOMER, MetaCyc_GH86_2954_MONOMER, catA, ndoA, BDGL_001694, MetaCyc_GH86_1337_MONOMER, catB, mphP, mphO, mphN, mphM, mphL, mphK, MetaCyc_GH86_1335_MONOMER, MetaCyc_GH86_2480_MONOMER